# Cardiolipin Biosynthesis CL(i-15:0/24:0/24:0/i-24:0) (SMP0345293)

Organism: Mus musculus
Category: Metabolite Pathway / Metabolic

## Description
Cardiolipin (CL) is an important component of the inner mitochondrial membrane where it constitutes about 20% of the total lipid composition. It is essential for the optimal function of numerous enzymes that are involved in mitochondrial energy metabolism (Wikipedia). Cardiolipin biosynthesis occurs mainly in the mitochondria, but there also exists an alternative synthesis route for CDP-diacylglycerol that takes place in the endoplasmic reticulum. This second route may supplement this pathway. All membrane-localized enzymes are coloured dark green in the image. First, dihydroxyacetone phosphate (or glycerone phosphate) from glycolysis is used by the cytosolic enzyme glycerol-3-phosphate dehydrogenase [NAD(+)] to synthesize sn-glycerol 3-phosphate. Second, the mitochondrial outer membrane enzyme glycerol-3-phosphate acyltransferase esterifies an acyl-group to the sn-1 position of sn-glycerol 3-phosphate to form 1-acyl-sn-glycerol 3-phosphate (lysophosphatidic acid or LPA). Third, the enzyme 1-acyl-sn-glycerol-3-phosphate acyltransferase converts LPA into phosphatidic acid (PA or 1,2-diacyl-sn-glycerol 3-phosphate) by esterifying an acyl-group to the sn-2 position of the glycerol backbone. PA is then transferred to the inner mitochondrial membrane to continue cardiolipin synthesis. Fourth, magnesium-dependent phosphatidate cytidylyltransferase catalyzes the conversion of PA into CDP-diacylglycerol. Fifth, CDP-diacylglycerol--glycerol-3-phosphate 3-phosphatidyltransferase synthesizes phosphatidylglycerophosphate (PGP). Sixth, phosphatidylglycerophosphatase and protein-tyrosine phosphatase dephosphorylates PGP to form phosphatidylglycerol (PG). Last, cardiolipin synthase catalyzes the synthesis of cardiolipin by transferring a phosphatidyl group from a second CDP-diacylglycerol to PG. It requires a divalent metal cation cofactor.

## Reactions among these elements
1. Dihydroxyacetone phosphate + NADH => Glycerol 3-phosphate + NAD; enzyme: Glycerol-3-phosphate dehydrogenase [NAD(+)], cytoplasmic (Gpd1)
2. Isopentadecanoyl-CoA + Glycerol 3-phosphate => Coenzyme A + LysoPA(i-15:0/0:0); enzyme: Glycerol-3-phosphate acyltransferase

## Proteins
Glycerol-3-phosphate dehydrogenase [NAD(+)], cytoplasmic (Gpd1, P13707); Glycerol-3-phosphate dehydrogenase [NAD(+)], cytoplasmic (Gpd1, Q5DTS5); 1-Acyl-sn-glycerol-3-phosphate acyltransferase epsilon (Agpat5, Q9D1E8); 1-acyl-sn-glycerol-3-phosphate acyltransferase epsilon (Agpat5, Q8CGN6); Phosphatidate cytidylyltransferase 2 (Cds2, Q99L43); Phosphatidate cytidylyltransferase 2 (Cds2, Q6NSU1); CDP-diacylglycerol--glycerol-3-phosphate 3-phosphatidyltransferase, mitochondrial (Pgs1, Q8BHF7); CDP-diacylglycerol--glycerol-3-phosphate 3-phosphatidyltransferase, mitochondrial (Pgs1, Q8R4R7); Phosphatidylglycerophosphatase and protein-tyrosine phosphatase 1 (Ptpmt1, Q66GT5); Phosphatidylglycerophosphatase and protein-tyrosine phosphatase 1 (Ptpmt1, Q9D622); Glycerol-3-phosphate acyltransferase; Cardiolipin synthase

## Genes in the diagram
Gpam, Crls1

## Metabolites
Coenzyme A; Cytidine monophosphate; Cytidine triphosphate; Dihydroxyacetone phosphate; Glycerol 3-phosphate; Hydrogen Ion; Isopentadecanoyl-CoA; LysoPA(i-15:0/0:0); NAD; NADH; PG(16:0/16:0); Phosphate; Pyrophosphate; Tetracosanoyl-CoA  ; Water

## References
PMID 3027100, PMID 3755721, PMID 3015943, PMID 1721057, PMID 16682971, PMID 16141072